# Cardiolipin Biosynthesis CL(a-13:0/i-13:0/16:0/i-21:0) (PW587757)

Organism: Bos taurus
Category: Metabolic
Propagated by homology from PW386052

## Reactions among these elements
1. Dihydroxyacetone phosphate + NADH => Glycerol 3-phosphate + NAD; enzyme: Glycerol-3-phosphate dehydrogenase [NAD(+)], cytoplasmic (GPD1)
2. Anteisotridecanoyl-CoA + Glycerol 3-phosphate => Coenzyme A + LysoPA(a-13:0/0:0); enzyme: Glycerol-3-phosphate acyltransferase
3. LysoPA(a-13:0/0:0) + Isotridecanoyl-CoA => PA(a-13:0/i-13:0) + Coenzyme A; enzyme: 1-Acyl-sn-glycerol-3-phosphate acyltransferase epsilon
4. Cytidine triphosphate + PA(a-13:0/i-13:0) => Pyrophosphate + CDP-DG(a-13:0/i-13:0); enzyme: Phosphatidate cytidylyltransferase 2
5. CDP-DG(a-13:0/i-13:0) + Glycerol 3-phosphate => PGP(a-13:0/i-13:0) + Cytidine monophosphate; enzyme: CDP-diacylglycerol--glycerol-3-phosphate 3-phosphatidyltransferase, mitochondrial

## Proteins
Glycerol-3-phosphate dehydrogenase [NAD(+)], cytoplasmic (GPD1, Q5EA88); Glycerol-3-phosphate dehydrogenase [NAD(+)], cytoplasmic (GPD1, Q2HJE6); Phosphatidate cytidylyltransferase 2 (CDS2, A0JNC1); CDP-diacylglycerol--glycerol-3-phosphate 3-phosphatidyltransferase, mitochondrial (PGS1, Q2KJ28); Glycerol-3-phosphate acyltransferase; 1-Acyl-sn-glycerol-3-phosphate acyltransferase epsilon; Phosphatidylglycerophosphatase and protein-tyrosine phosphatase 1; Cardiolipin synthase

## Genes in the diagram
GPAM, AGPAT4, PTPMT1, CRLS1

## Metabolites
Anteisotridecanoyl-CoA; CDP-DG(a-13:0/i-13:0); Coenzyme A; Cytidine monophosphate; Cytidine triphosphate; Dihydroxyacetone phosphate; Glycerol 3-phosphate; Hydrogen Ion; Isotridecanoyl-CoA; LysoPA(a-13:0/0:0); NAD; NADH; PA(a-13:0/i-13:0); PG(16:0/16:0); PGP(a-13:0/i-13:0); Phosphate; Pyrophosphate; Water

## Summary
Cardiolipin (CL) is an important component of the inner mitochondrial membrane where it constitutes about 20% of the total lipid composition. It is essential for the optimal function of numerous enzymes that are involved in mitochondrial energy metabolism (Wikipedia). Cardiolipin biosynthesis occurs mainly in the mitochondria, but there also exists an alternative synthesis route for CDP-diacylglycerol that takes place in the endoplasmic reticulum. This second route may supplement this pathway. All membrane-localized enzymes are coloured dark green in the image. First, dihydroxyacetone phosphate (or glycerone phosphate) from glycolysis is used by the cytosolic enzyme glycerol-3-phosphate dehydrogenase [NAD(+)] to synthesize sn-glycerol 3-phosphate. Second, the mitochondrial outer membrane enzyme glycerol-3-phosphate acyltransferase esterifies an acyl-group to the sn-1 position of sn-glycerol 3-phosphate to form 1-acyl-sn-glycerol 3-phosphate (lysophosphatidic acid or LPA). Third, the enzyme 1-acyl-sn-glycerol-3-phosphate acyltransferase converts LPA into phosphatidic acid (PA or 1,2-diacyl-sn-glycerol 3-phosphate) by esterifying an acyl-group to the sn-2 position of the glycerol backbone. PA is then transferred to the inner mitochondrial membrane to continue cardiolipin synthesis. Fourth, magnesium-dependent phosphatidate cytidylyltransferase catalyzes the conversion of PA into CDP-diacylglycerol. Fifth, CDP-diacylglycerol--glycerol-3-phosphate 3-phosphatidyltransferase synthesizes phosphatidylglycerophosphate (PGP). Sixth, phosphatidylglycerophosphatase and protein-tyrosine phosphatase dephosphorylates PGP to form phosphatidylglycerol (PG). Last, cardiolipin synthase catalyzes the synthesis of cardiolipin by transferring a phosphatidyl group from a second CDP-diacylglycerol to PG. It requires a divalent metal cation cofactor.